Eubacterium_eligens (ChildrenGutMicrobialGEMs): Folate biosynthesis
Organism: Lachnospira eligens
11 reactions.

1. GTP 7,8-8,9-dihydrolase (rxn00302), EC 3.5.4.16
   H2O + GTP => Formamidopyrimidine nucleoside triphosphate  (cyrosol)

2. Formamidopyrimidine nucleoside triphosphate 7,8-8,9-dihydrolase (rxn03419), EC 3.5.4.16
   H2O + Formamidopyrimidine nucleoside triphosphate <=> H+ + 2,5-Diaminopyrimidine nucleoside triphosphate + Formate  (cyrosol)

3. GTP 7,8-8,9-dihydrolase (rxn03421), EC 3.5.4.16
   2,5-Diaminopyrimidine nucleoside triphosphate <=> 2,5-Diamino-6-(5'-triphosphoryl-3',4'-trihydroxy-2'-oxopentyl)- amino-4-oxopyrimidine  (cyrosol)

4. 2-Amino-4-hydroxy-6-(erythro-1,2,3-trihydroxypropyl) (rxn03174), EC 3.5.4.16
   2,5-Diamino-6-(5'-triphosphoryl-3',4'-trihydroxy-2'-oxopentyl)- amino-4-oxopyrimidine => H2O + 7,8-Dihydroneopterin 3'-triphosphate  (cyrosol)

5. 2-Amino-4-hydroxy-6-(erythro-1,2,3-trihydroxypropyl) (rxn03167), EC 3.1.3.1
   3 H2O + 7,8-Dihydroneopterin 3'-triphosphate => 3 H+ + 3 Phosphate + Dihydroneopterin  (cyrosol)
   Genes: unknown gene

6. 2-Amino-4-hydroxy-6-(D-erythro-1,2,3-trihydroxypropyl)-7,8- (rxn02504), EC 4.1.2.25
   Dihydroneopterin => Glycolaldehyde + 6-hydroxymethyl dihydropterin  (cyrosol)
   Genes: unknown gene

7. 2-Amino-4-hydroxy-6-hydroxymethyl-7,8-dihydropteridine:4- (rxn02200), EC 2.5.1.15
   6-hydroxymethyl dihydropterin + ABEE => H2O + Dihydropteroate  (cyrosol)
   Genes: unknown gene

8. 7,8-dihydropteroate:L-glutamate ligase (ADP-forming) (rxn01603), EC 6.3.2.12
   ATP + L-Glutamate + Dihydropteroate => H+ + ADP + Phosphate + Dihydrofolate  (cyrosol)

9. chorismate:L-glutamine aminotransferase (rxn01257), EC 2.6.1.85
   L-Glutamine + Chorismate <=> L-Glutamate + ADC  (cyrosol)

10. Tetrahydrofolate:L-glutamate gamma-ligase (ADP-forming) (rxn00689), EC 6.3.2.17
   ATP + L-Glutamate + Tetrahydrofolate => H+ + ADP + Phosphate + THF-L-glutamate  (cyrosol)

11. 4-amino-4-deoxychorismate pyruvate-lyase (rxn03841), EC 4.1.3.38
   ADC => H+ + Pyruvate + ABEE  (cyrosol)
   Genes: unknown gene